1896978.0 (lanl/friendlyNets): genome-scale metabolic model of Clostridium sp. 26_22
File 1896978.0.xml in the GitHub repository lanl/friendlyNets.

The model has 650 reactions, 721 metabolites and 248 genes. Metabolites by compartment: cytosol 637, extracellular space 84.
The model file names no subsystems; reactions are grouped by the subsystem or pathway that their identifiers have in BiGG, VMH, KEGG or MetaCyc, so a group may be only a fragment of its pathway.

Subsystems (reactions, genes):
- Reactions with no subsystem: 198, 143
- Transport: 90, 15
- Exchange and demand reactions: 87, 0
- Fatty acid biosynthesis: 30, 15
- Purine metabolism: 28, 16
- Pyrimidine metabolism: 27, 10
- Porphyrin and chlorophyll metabolism: 14, 2
- Terpenoid backbone biosynthesis: 13, 2
- Glycolysis / Gluconeogenesis: 10, 13
- Ubiquinone and other terpenoid-quinone biosynthesis: 10, 0
- biotin biosynthesis I: 9, 6
- Glycine, serine and threonine metabolism: 7, 3
- Alanine, aspartate and glutamate metabolism: 7, 4
- Amino sugar and nucleotide sugar metabolism: 7, 7
- Cysteine and methionine metabolism: 6, 5
- Peptidoglycan biosynthesis: 6, 4
- One carbon pool by folate: 6, 3
- Streptomycin biosynthesis: 5, 5
- Pentose phosphate pathway: 5, 4
- Propanoate metabolism: 5, 8
- Lysine biosynthesis: 4, 3
- Nicotinate and nicotinamide metabolism: 4, 1
- Fructose and mannose metabolism: 3, 2
- Glycerophospholipid metabolism: 3, 1
- Carbon fixation in photosynthetic organisms: 3, 3
- D-Glutamine and D-glutamate metabolism: 3, 3
- Biotin metabolism: 3, 0
- ubiquinol-8 biosynthesis (eukaryotic): 3, 0
- glycine biosynthesis II: 3, 0
- Arginine and proline metabolism: 2, 1
- Methane metabolism: 2, 2
- Taurine and hypotaurine metabolism: 2, 2
- Galactose metabolism: 2, 2
- D-Alanine metabolism: 2, 2
- enterobacterial common antigen biosynthesis: 2, 2
- Thiamine metabolism: 2, 2
- long-chain fatty acid activation: 2, 3
- superpathway of chorismate metabolism: 2, 0
- Riboflavin metabolism: 2, 0
- 2-aminoethylphosphonate degradation III: 2, 0
- Pentose and glucuronate interconversions: 1, 1
- (aminomethyl)phosphonate degradation: 1, 2
- Phenylalanine metabolism: 1, 1
- L-lysine biosynthesis I: 1, 1
- Starch and sucrose metabolism: 1, 1
- Aminoacyl-tRNA biosynthesis: 1, 1
- rubber biosynthesis: 1, 1
- Pantothenate and CoA biosynthesis: 1, 1
- Glutathione metabolism: 1, 2
- Butanoate metabolism: 1, 3
- Benzoate degradation: 1, 3
- Glycerolipid metabolism: 1, 1
- Lipopolysaccharide biosynthesis: 1, 1
- 9-decynoate biosynthesis: 1, 1
- sedoheptulose bisphosphate bypass: 1, 1
- Pyruvate metabolism: 1, 1
- glycogen degradation I: 1, 1
- Nitrogen metabolism: 1, 0
- Lysine degradation: 1, 0
- Valine, leucine and isoleucine biosynthesis: 1, 0
- Tryptophan metabolism: 1, 0
- L-lysine degradation VII: 1, 0
- poly(ribitol phosphate) wall teichoic acid biosynthesis I (B. subtilis): 1, 0
- Synthesis and degradation of ketone bodies: 1, 0
- trehalose biosynthesis I: 1, 0
- pyridoxal 5'-phosphate biosynthesis II: 1, 0
- mixed acid fermentation: 1, 0
- Sulfur metabolism: 1, 0
- ATP biosynthesis: 1, 0

Biomass reaction biomass: 0.00719528 Siroheme + 0.00719528 Calomide + 0.00719528 Mn2+ + 0.00719528 FAD + 0.0544956 L-Tryptophan + 0.0251172 Phosphatidylglycerol dioctadecanoyl + 0.00719528 Sulfate + 0.00309563 Stearoyllipoteichoic acid (n=24), linked, glucose substituted + 0.0251172 phosphatidylethanolamine dioctadecanoyl + 0.193398 L-Arginine + 0.00719528 Heme + 0.00719528 Putrescine + 0.0251172 Stearoylcardiolipin (B. subtilis) + 0.00719528 Spermidine + 0.00719528 TPP + 0.00309563 tcam + 0.00719528 FMN + 0.00719528 Ca2+ + 0.00719528 GSH + 0.00719528 Zn2+ + 0.307716 L-Valine + 0.00309563 Stearoyllipoteichoic acid (n=24), linked, D-alanine substituted + 0.00719528 Cl- + 0.00719528 Riboflavin + 0.270429 L-Isoleucine + 0.00719528 5-Methyltetrahydrofolate + 0.323695 L-Lysine + 0.00719528 Pyridoxal phosphate + 0.00719528 2-Demethylmenaquinone 8 + 0.0116907 dGTP + 0.00719528 S-Adenosyl-L-methionine + 0.409331 Glycine + 0.176189 L-Phenylalanine + RNA transcription + Protein biosynthesis + 0.161028 L-Proline + 0.00719528 Tetrahydrofolate + 0.0151845 TTP + 0.0424026 GTP + 0.00309563 glycerol teichoic acid (n=45), linked, unsubstituted + 0.11104 L-Tyrosine + 0.186842 L-Threonine + 0.00309563 Stearoyllipoteichoic acid (n=24), linked, unsubstituted + 0.267561 L-Alanine + 0.0261242 CTP + 0.261005 L-Glutamine + 41.2914 ATP + 0.00719528 NADP + 0.056954 L-Cysteine + 0.00719528 Fe2+ + 0.00719528 BIOT + 0.34746 L-Leucine + 0.00719528 UDP-N-acetylglucosamine + 0.00719528 CoA + 0.00719528 ACP + 0.00309563 Stearoyllipoteichoic acid (n=24), linked, N-acetyl-D-glucosamine + 0.148326 L-Aspartate + 0.00309563 glycerol teichoic acid (n=45), linked, D-ala substituted + 0.00719528 Mg + 0.00309563 Bactoprenyl diphosphate + 0.00719528 NAD + DNA replication + 0.261005 L-Glutamate + 0.00309563 Peptidoglycan polymer (n subunits) + 0.0151845 dATP + 0.00719528 K+ + 0.216753 L-Serine + 0.00719528 Menaquinone 8 + 0.148326 L-Asparagine + 41.257 H+ + 0.0819482 L-Histidine + 0.113498 L-Methionine + 0.0116907 dCTP + 0.0282247 UTP + 0.00719528 fe3 + 0.00719528 10-Formyltetrahydrofolate + 0.00309563 glycerol teichoic acid (n=45), linked, glucose substituted + 0.00719528 Ubiquinone-8 + 0.00719528 Co2+ + 0.00719528 Cu2+ => 0.00719528 Cobinamide + 0.00719528 Dimethylbenzimidazole + Biomass + 41.2498 Phosphate + 0.00719528 apo-ACP + 41.257 ADP + 0.0123825 Peptidoglycan polymer (n-1 subunits) + 45.354 H2O + 0.184897 PPi